One subsystem of SRR9206099.asm1 (Gibbons-Lab/2021_microbiome_course_data), a genome-scale metabolic model of an organism or community that the file does not name: 6 reactions.
The model file names no subsystems; reactions are grouped by the subsystem or pathway that their identifiers have in BiGG, VMH, KEGG or MetaCyc, so a group may be only a fragment of its pathway.

1. Betaine-aldehyde dehydrogenase, EC 1.2.1.8
   Betaine aldehyde + H2O + NADP+ => Glycine betaine + 2 H+ + NADPH  (cytosol)
   Rhea 30067, 30068; KEGG R02566; MetaNetX MNXR96238

2. CHOLINE-SULFATASE-RXN, EC 3.1.6.6
   Choline sulfate + H2O => Choline + H+ + Sulfate  (cytosol)
   Rhea 20820, 20821; KEGG R01028; MetaNetX MNXR96704

3. Carnitine 3 dehydrogenase
   L-Carnitine + NAD+ => 3 dehydrocarnitine + H+ + NADH  (cytosol)

4. 3 oxoacid CoA transferase  Succinyl CoA dehydrocarnitine
   3 dehydrocarnitine + Succinyl-CoA => 3 dehydrocarnitine coenzyme A + Succinate  (cytosol)

5. Glycine betaine CoA C acetyltransferase
   CoA + 3 dehydrocarnitine coenzyme A <=> Acetyl-CoA + Glycine betaine coenzyme A  (cytosol)

6. Glycine betaine CoA thioesterase
   Glycine betaine coenzyme A + H2O => CoA + Glycine betaine + H+  (cytosol)

Subsystem: Alternate Carbon and Nitrogen source, Amines and Polyamines Metabolism